Pentose phosphate pathway in Staphylococcus aureus subsp aureus 103564
Subsystem of AGORA2 Staphylococcus aureus subsp aureus 103564, a genome-scale metabolic model of Staphylococcus aureus subsp aureus 103564, version 2.01. It holds 20 reactions and 18 genes.

reaction | equation | compartment | EC | gene rule | PMID
Deoxyribokinase | ATP + 2-deoxy-D-ribose -> 2-deoxy-D-ribose 5-phosphate(2-) + ADP + H+ | cytosol | 2.7.1.15 | S103564_RS06925 | -
2-Deoxy-D-ribose-5-phosphate acetaldehyde-lyase | 2-deoxy-D-ribose 5-phosphate(2-) <-> Acetaldehyde + Glyceraldehyde 3-phosphate | cytosol | 4.1.2.4 | S103564_RS12225 | -
Transaldolase | Glyceraldehyde 3-phosphate + Sedoheptulose 7-phosphate <-> D-Erythrose 4-phosphate + D-Fructose 6-phosphate | cytosol | 2.2.1.2 | 1137130.3.662_41.peg | -
Sedoheptulose 1,7-bisphosphate D-glyceraldehyde-3-phosphate-lyase | Sedoheptulose 1,7-bisphosphate <-> Dihydroxyacetone phosphate + D-Erythrose 4-phosphate | cytosol | 4.1.2.13 | S103564_RS04985 or S103564_RS05425 | -
Transketolase | D-Erythrose 4-phosphate + D-xylulose 5-phosphate(2-) <-> D-Fructose 6-phosphate + Glyceraldehyde 3-phosphate | cytosol | 2.2.1.1 | 1137130.3.2156_42.peg | -
Transketolase | alpha-D-Ribose 5-phosphate + D-xylulose 5-phosphate(2-) <-> Glyceraldehyde 3-phosphate + Sedoheptulose 7-phosphate | cytosol | 2.2.1.1 | 1137130.3.2156_42.peg | -
ATPSedoheptulose 7-phosphate 1-phosphotransferase | ATP + Sedoheptulose 7-phosphate -> ADP + H+ + Sedoheptulose 1,7-bisphosphate | cytosol | 2.7.1.11 | S103564_RS09010 | -
2-Deoxy-D-Ribose 1-Phosphate 1, 5-Phosphomutase Ec:5.4.2.7 | 2-Deoxy-D-ribose 1-phosphate <-> 2-deoxy-D-ribose 5-phosphate(2-) | cytosol | 5.4.2.7 | S103564_RS05560 | -
glucose 6-phosphate dehydrogenase | D-Glucose 6-phosphate + NADP+ -> 6-phospho-D-glucono-1,5-lactone + H+ + NADPH | cytosol | - | S103564_RS04350 | -
6-Phosphogluconolactonase | 6-phospho-D-glucono-1,5-lactone + H2O -> 6-Phospho-D-gluconate + H+ | cytosol | 3.1.1.31 | 1137130.3.2485_32.peg | -
Phosphogluconate Dehydrogenase | 6-Phospho-D-gluconate + NADP+ -> CO2 + NADPH + D-ribulose 5-phosphate(2-) | cytosol | 1.1.1.351, 1.1.1.44 | 1137130.3.21_18.peg | -
Ribulose 5-Phosphate 3-Epimerase | D-ribulose 5-phosphate(2-) <-> D-xylulose 5-phosphate(2-) | cytosol | 5.1.3.1 | S103564_RS07990 | -
Ribose-5-Phosphate Isomerase | alpha-D-Ribose 5-phosphate <-> D-ribulose 5-phosphate(2-) | cytosol | 5.3.1.6 | S103564_RS11150 | -
gluconokinase | ATP + D-gluconate -> 6-Phospho-D-gluconate + ADP + H+ | cytosol | 2.7.1.12 | S103564_RS09490 | -
Phosphopentomutase | alpha-D-Ribose 1-phosphate <-> alpha-D-Ribose 5-phosphate | cytosol | 5.4.2.-, 5.4.2.2, 5.4.2.7 | S103564_RS05560 | -
Phosphoribosylpyrophosphate Synthetase | ATP + alpha-D-Ribose 5-phosphate <-> AMP + H+ + 5-Phospho-alpha-D-ribose 1-diphosphate | cytosol | 2.7.6.1 | S103564_RS07055 | -
Ribokinase | ATP + D-ribose -> ADP + H+ + alpha-D-Ribose 5-phosphate | cytosol | 2.7.1.15 | S103564_RS06925 | -
D-Ribulokinase | ATP + D-ribulose -> ADP + H+ + D-ribulose 5-phosphate(2-) | cytosol | 2.7.1.47 | S103564_RS08760 | -
L-ribulokinase (L-ribulose) | ATP + L-Ribulose -> ADP + H+ + L-Ribulose 5-phosphate | cytosol | 2.7.1.16 | S103564_RS08760 | -
Xylitol Dehydrogenase (D-Xyulose-Forming) | NAD+ + xylitol <-> H+ + NADH + D-xylulose | cytosol | 1.1.1.9 | S103564_RS06865 or S103564_RS13190 | -

Genes: S103564_RS06925, S103564_RS12225, S103564_RS04985, S103564_RS05425, S103564_RS04350, 1137130.3.21_18.peg, S103564_RS09490, S103564_RS09010, 1137130.3.2485_32.peg, S103564_RS05560, S103564_RS07055, S103564_RS08760, S103564_RS07990, S103564_RS11150, 1137130.3.662_41.peg, 1137130.3.2156_42.peg, S103564_RS06865, S103564_RS13190